One subsystem of Generated by homology with MetaCyc database (JunGeng/Microbiota-D3), a genome-scale metabolic model of Ruminococcus champanellensis 18P13 = JCM 17042: 4 reactions and 4 genes.

- IMP + NAD+ + H2O <-> NADH + H+ + XMP in the system. IMP dehydrogenase;inosine-5'-monophosphate dehydrogenase;inosine 5'-monophosphate dehydrogenase (EC 1.1.1.205), encoded by guaB.
- ATP + L-glutamine + H2O + XMP -> AMP + L-glutamate + GMP + diphosphate + 2 H+ in the system. GMP synthase;xanthosine-5'-phosphate:L-glutamine amido-ligase (AMP-forming) (EC 6.3.5.2), encoded by guaA.
- ATP + GMP <-> ADP + GDP in the system. GMP kinase;guanylate kinase (EC 2.7.4.8), encoded by gmk.
- ATP + GDP -> ADP + GTP in the system. GDP kinase (EC 2.7.4.6), encoded by RUM_RS07235.

Subsystem: guanosine ribonucleotides de novo biosynthesis